temp_beforeGIMME (diCenzo-Lab/011_2023_Soybean_FBA): bja00061
Organism: an organism or community that the file does not name
32 reactions and 35 genes.
The model file names no subsystems; reactions are grouped by the subsystem or pathway that their identifiers have in BiGG, VMH, KEGG or MetaCyc, so a group may be only a fragment of its pathway.

1. Bacteroid_3HAD100
   Bacteroid_3hdecACP <-> Bacteroid_h2o + Bacteroid_tdec2eACP  (cytosol)

2. Bacteroid_FA160ACPH
   Bacteroid_h2o + Bacteroid_palmACP -> Bacteroid_ACP + Bacteroid_h + Bacteroid_hdca  (cytosol)

3. Bacteroid_ACOATA
   Bacteroid_ACP + Bacteroid_accoa <-> Bacteroid_acACP + Bacteroid_coa  (cytosol)

4. Bacteroid_KAS14
   Bacteroid_acACP + Bacteroid_h + Bacteroid_malACP -> Bacteroid_ACP + Bacteroid_actACP + Bacteroid_co2  (cytosol)
   Genes: Bacteroid_bll5020 or Bacteroid_blr0770 or Bacteroid_bll2529

5. Bacteroid_MCOATA
   Bacteroid_ACP + Bacteroid_malcoa <-> Bacteroid_coa + Bacteroid_malACP  (cytosol)
   Genes: Bacteroid_bll0263 or Bacteroid_bll1271 or Bacteroid_blr4082

6. Bacteroid_3OAS100
   Bacteroid_h + Bacteroid_malACP + Bacteroid_ocACP -> Bacteroid_3odecACP + Bacteroid_ACP + Bacteroid_co2  (cytosol)
   Genes: Bacteroid_blr0770 or (Bacteroid_bll2529 or Bacteroid_bll3808 or Bacteroid_bll3809 or Bacteroid_blr4085)

7. Bacteroid_3OAR100
   Bacteroid_3hdecACP + Bacteroid_nadp <-> Bacteroid_3odecACP + Bacteroid_h + Bacteroid_nadph  (cytosol)
   Genes: Bacteroid_bll1230 or Bacteroid_bll1494 or Bacteroid_bll2747 or Bacteroid_bll3028 or Bacteroid_bll3655 or Bacteroid_bll3913 or Bacteroid_bll4020 or Bacteroid_bll6359 or Bacteroid_bll7782 or Bacteroid_bll7880 or Bacteroid_bll7886 or Bacteroid_blr1495 or Bacteroid_blr1893 or Bacteroid_blr3451 or Bacteroid_blr4083 or Bacteroid_blr5634 or Bacteroid_blr5975 or Bacteroid_blr6288 or Bacteroid_blr7888

8. Bacteroid_3OAR120
   Bacteroid_3hddecACP + Bacteroid_nadp <-> Bacteroid_3oddecACP + Bacteroid_h + Bacteroid_nadph  (cytosol)
   Genes: Bacteroid_bll1230 or Bacteroid_bll1494 or Bacteroid_bll2747 or Bacteroid_bll3028 or Bacteroid_bll3655 or Bacteroid_bll3913 or Bacteroid_bll4020 or Bacteroid_bll6359 or Bacteroid_bll7782 or Bacteroid_bll7880 or Bacteroid_bll7886 or Bacteroid_blr1495 or Bacteroid_blr1893 or Bacteroid_blr3451 or Bacteroid_blr4083 or Bacteroid_blr5634 or Bacteroid_blr5975 or Bacteroid_blr6288 or Bacteroid_blr7888

9. Bacteroid_3OAR140
   Bacteroid_3hmrsACP + Bacteroid_nadp <-> Bacteroid_3omrsACP + Bacteroid_h + Bacteroid_nadph  (cytosol)
   Genes: Bacteroid_bll1230 or Bacteroid_bll1494 or Bacteroid_bll2747 or Bacteroid_bll3028 or Bacteroid_bll3655 or Bacteroid_bll3913 or Bacteroid_bll4020 or Bacteroid_bll6359 or Bacteroid_bll7782 or Bacteroid_bll7880 or Bacteroid_bll7886 or Bacteroid_blr1495 or Bacteroid_blr1893 or Bacteroid_blr3451 or Bacteroid_blr4083 or Bacteroid_blr5634 or Bacteroid_blr5975 or Bacteroid_blr6288 or Bacteroid_blr7888

10. Bacteroid_3OAR160
   Bacteroid_3hpalmACP + Bacteroid_nadp <-> Bacteroid_3opalmACP + Bacteroid_h + Bacteroid_nadph  (cytosol)
   Genes: Bacteroid_bll1230 or Bacteroid_bll1494 or Bacteroid_bll2747 or Bacteroid_bll3028 or Bacteroid_bll3655 or Bacteroid_bll3913 or Bacteroid_bll4020 or Bacteroid_bll6359 or Bacteroid_bll7782 or Bacteroid_bll7880 or Bacteroid_bll7886 or Bacteroid_blr1495 or Bacteroid_blr1893 or Bacteroid_blr3451 or Bacteroid_blr4083 or Bacteroid_blr5634 or Bacteroid_blr5975 or Bacteroid_blr6288 or Bacteroid_blr7888

11. Bacteroid_3OAR60
   Bacteroid_3hhexACP + Bacteroid_nadp <-> Bacteroid_3ohexACP + Bacteroid_h + Bacteroid_nadph  (cytosol)
   Genes: Bacteroid_bll1230 or Bacteroid_bll1494 or Bacteroid_bll2747 or Bacteroid_bll3028 or Bacteroid_bll3655 or Bacteroid_bll3913 or Bacteroid_bll4020 or Bacteroid_bll6359 or Bacteroid_bll7782 or Bacteroid_bll7880 or Bacteroid_bll7886 or Bacteroid_blr1495 or Bacteroid_blr1893 or Bacteroid_blr3451 or Bacteroid_blr4083 or Bacteroid_blr5634 or Bacteroid_blr5975 or Bacteroid_blr6288 or Bacteroid_blr7888

12. Bacteroid_3OAR80
   Bacteroid_3hoctACP + Bacteroid_nadp <-> Bacteroid_3ooctACP + Bacteroid_h + Bacteroid_nadph  (cytosol)
   Genes: Bacteroid_bll1230 or Bacteroid_bll1494 or Bacteroid_bll2747 or Bacteroid_bll3028 or Bacteroid_bll3655 or Bacteroid_bll3913 or Bacteroid_bll4020 or Bacteroid_bll6359 or Bacteroid_bll7782 or Bacteroid_bll7880 or Bacteroid_bll7886 or Bacteroid_blr1495 or Bacteroid_blr1893 or Bacteroid_blr3451 or Bacteroid_blr4083 or Bacteroid_blr5634 or Bacteroid_blr5975 or Bacteroid_blr6288 or Bacteroid_blr7888

13. Bacteroid_3OAS120
   Bacteroid_dcaACP + Bacteroid_h + Bacteroid_malACP -> Bacteroid_3oddecACP + Bacteroid_ACP + Bacteroid_co2  (cytosol)
   Genes: Bacteroid_blr0770 or (Bacteroid_bll2529 or Bacteroid_bll3808 or Bacteroid_bll3809 or Bacteroid_blr4085)

14. Bacteroid_3OAS140
   Bacteroid_ddcaACP + Bacteroid_h + Bacteroid_malACP -> Bacteroid_3omrsACP + Bacteroid_ACP + Bacteroid_co2  (cytosol)
   Genes: Bacteroid_blr0770 or (Bacteroid_bll2529 or Bacteroid_bll3808 or Bacteroid_bll3809 or Bacteroid_blr4085)

15. Bacteroid_3OAS160
   Bacteroid_h + Bacteroid_malACP + Bacteroid_myrsACP -> Bacteroid_3opalmACP + Bacteroid_ACP + Bacteroid_co2  (cytosol)
   Genes: Bacteroid_blr0770 or (Bacteroid_bll2529 or Bacteroid_bll3808 or Bacteroid_bll3809 or Bacteroid_blr4085)

16. Bacteroid_3OAS60
   Bacteroid_butACP + Bacteroid_h + Bacteroid_malACP -> Bacteroid_3ohexACP + Bacteroid_ACP + Bacteroid_co2  (cytosol)
   Genes: Bacteroid_blr0770 or (Bacteroid_bll2529 or Bacteroid_bll3808 or Bacteroid_bll3809 or Bacteroid_blr4085)

17. Bacteroid_3OAS80
   Bacteroid_h + Bacteroid_hexACP + Bacteroid_malACP -> Bacteroid_3ooctACP + Bacteroid_ACP + Bacteroid_co2  (cytosol)
   Genes: Bacteroid_blr0770 or (Bacteroid_bll2529 or Bacteroid_bll3808 or Bacteroid_bll3809 or Bacteroid_blr4085)

18. Bacteroid_EAR100x
   Bacteroid_h + Bacteroid_nadh + Bacteroid_tdec2eACP <-> Bacteroid_dcaACP + Bacteroid_nad  (cytosol)
   Genes: Bacteroid_blr0771 or Bacteroid_blr2629 or Bacteroid_blr3459

19. Bacteroid_EAR120x
   Bacteroid_h + Bacteroid_nadh + Bacteroid_tddec2eACP <-> Bacteroid_ddcaACP + Bacteroid_nad  (cytosol)
   Genes: Bacteroid_blr0771 or Bacteroid_blr2629 or Bacteroid_blr3459

20. Bacteroid_EAR140x
   Bacteroid_h + Bacteroid_nadh + Bacteroid_tmrs2eACP <-> Bacteroid_myrsACP + Bacteroid_nad  (cytosol)
   Genes: Bacteroid_blr0771 or Bacteroid_blr2629 or Bacteroid_blr3459

21. Bacteroid_EAR40x
   Bacteroid_but2eACP + Bacteroid_h + Bacteroid_nadh <-> Bacteroid_butACP + Bacteroid_nad  (cytosol)
   Genes: Bacteroid_blr0771 or Bacteroid_blr2629 or Bacteroid_blr3459

22. Bacteroid_EAR60x
   Bacteroid_h + Bacteroid_nadh + Bacteroid_thex2eACP <-> Bacteroid_hexACP + Bacteroid_nad  (cytosol)
   Genes: Bacteroid_blr0771 or Bacteroid_blr2629 or Bacteroid_blr3459

23. Bacteroid_EAR80x
   Bacteroid_h + Bacteroid_nadh + Bacteroid_toct2eACP <-> Bacteroid_nad + Bacteroid_ocACP  (cytosol)
   Genes: Bacteroid_blr0771 or Bacteroid_blr2629 or Bacteroid_blr3459

24. Bacteroid_HMCAT
   Bacteroid_h + Bacteroid_nadh + Bacteroid_tpalm2eACP <-> Bacteroid_nad + Bacteroid_palmACP  (cytosol)
   Genes: Bacteroid_blr0771 or Bacteroid_blr2629 or Bacteroid_blr3459

25. Bacteroid_HBUR1
   Bacteroid_3hbutACP + Bacteroid_nadp <-> Bacteroid_actACP + Bacteroid_h + Bacteroid_nadph  (cytosol)
   Genes: Bacteroid_bll1230 or Bacteroid_bll1494 or Bacteroid_bll2747 or Bacteroid_bll3028 or Bacteroid_bll3655 or Bacteroid_bll3913 or Bacteroid_bll4020 or Bacteroid_bll6359 or Bacteroid_bll7782 or Bacteroid_bll7880 or Bacteroid_bll7886 or Bacteroid_blr1495 or Bacteroid_blr1893 or Bacteroid_blr3451 or Bacteroid_blr4083 or Bacteroid_blr5634 or Bacteroid_blr5975 or Bacteroid_blr6288 or Bacteroid_blr7888

26. Bacteroid_KAS15
   Bacteroid_accoa + Bacteroid_malACP -> Bacteroid_actACP + Bacteroid_co2 + Bacteroid_coa  (cytosol)
   Genes: Bacteroid_bll5020

27. Bacteroid_HBUHL1
   Bacteroid_3hbutACP <-> Bacteroid_but2eACP + Bacteroid_h2o  (cytosol)
   Genes: (Bacteroid_bll3810 or Bacteroid_bll4851) or (Bacteroid_bll4346 or Bacteroid_blr0769)

28. Bacteroid_3HAD120
   Bacteroid_3hddecACP -> Bacteroid_h2o + Bacteroid_tddec2eACP  (cytosol)
   Genes: (Bacteroid_bll3810 or Bacteroid_bll4851) or (Bacteroid_bll4346 or Bacteroid_blr0769)

29. Bacteroid_3HAD140
   Bacteroid_3hmrsACP -> Bacteroid_h2o + Bacteroid_tmrs2eACP  (cytosol)
   Genes: (Bacteroid_bll3810 or Bacteroid_bll4851) or (Bacteroid_bll4346 or Bacteroid_blr0769)

30. Bacteroid_3HAD160
   Bacteroid_3hpalmACP -> Bacteroid_h2o + Bacteroid_tpalm2eACP  (cytosol)
   Genes: (Bacteroid_bll3810 or Bacteroid_bll4851) or (Bacteroid_bll4346 or Bacteroid_blr0769)

31. Bacteroid_3HAD60
   Bacteroid_3hhexACP -> Bacteroid_h2o + Bacteroid_thex2eACP  (cytosol)
   Genes: (Bacteroid_bll3810 or Bacteroid_bll4851) or (Bacteroid_bll4346 or Bacteroid_blr0769)

32. Bacteroid_3HAD80
   Bacteroid_3hoctACP -> Bacteroid_h2o + Bacteroid_toct2eACP  (cytosol)
   Genes: (Bacteroid_bll3810 or Bacteroid_bll4851) or (Bacteroid_bll4346 or Bacteroid_blr0769)